One subsystem of AGORA2 Salmonella enterica subsp enterica serovar Enteritidis str SARB17, a genome-scale metabolic model of Salmonella enterica subsp enterica serovar Enteritidis str SARB17, version 2.01: 23 reactions and 35 genes.

- Citrate <-> cis-Aconitate + Water in the cytosol. aconitase (half-reaction A, Citrate hydro-lyase) (EC 4.2.1.3), encoded by SEEERB17_RS28910 or ((SEEERB17_RS27820 or WP_001727028.1) and SEEERB17_RS27820). MetaNetX MNXR443.
- cis-Aconitate + Water <-> Isocitrate in the cytosol. aconitase (half-reaction B, Isocitrate hydro-lyase) (EC 4.2.1.3), encoded by SEEERB17_RS28910 or ((WP_001727028.1 or SEEERB17_RS27820) and SEEERB17_RS27820). MetaNetX MNXR30609.
- Isocitrate + Nicotinamide adenine dinucleotide -> 2-Oxoglutarate + Carbon dioxide + Nicotinamide adenine dinucleotide - reduced in the cytosol. isocitrate dehydrogenase NAD irreversible, no gene assigned.
- 2-Oxoglutarate + proton + Thiamine diphosphate -> 3-Carboxy-1-hydroxypropyl-ThPP + Carbon dioxide in the cytosol. 2-oxoglutarate dehydrogenase (EC 1.2.4.2), encoded by 1029984.3.1717_12.peg or 1029984.3.1718_11.peg. MetaNetX MNXR70375.
- 3-Carboxy-1-hydroxypropyl-ThPP + lipoamide <-> S-Succinyldihydrolipoamide + Thiamine diphosphate in the cytosol. 3-Carboxy-1-hydroxypropyl-ThPP:lipoamide (EC 1.2.4.2), encoded by 1029984.3.1717_12.peg or 1029984.3.1718_11.peg. MetaNetX MNXR79613.
- Isocitrate + Nicotinamide adenine dinucleotide phosphate -> 2-Oxoglutarate + Carbon dioxide + Nicotinamide adenine dinucleotide phosphate - reduced in the cytosol. Isocitrate Dehydrogenase (NADP) (EC 1.1.1.42), encoded by 1029984.3.1583_7.peg.
- Isocitrate -> glyoxylate + Succinate in the cytosol. Isocitrate lyase (EC 4.1.3.1), encoded by 1029984.3.655_41.peg. MetaNetX MNXR31733.
- Flavin adenine dinucleotide oxidized + Succinate -> Flavin adenine dinucleotide reduced + Fumarate in the cytosol. succinate dehydrogenase, no gene assigned.
- Fumarate + Menaquinol 8 -> Menaquinone 8 + Succinate in the cytosol. fumarate reductase (EC 1.3.99.1), encoded by 1029984.3.1719_23.peg or 1029984.3.3011_24.peg or 1029984.3.3012_26.peg. MetaNetX MNXR26704.
- Menaquinone 8 + Succinate -> Fumarate + Menaquinol 8 in the cytosol. succinate dehydrogenase (irreversible) (menaquinone8), encoded by 1029984.3.1720_27.peg or 1029984.3.1721_33.peg or 1029984.3.1722_29.peg.
- 2-Demethylmenaquinol 8 + Fumarate -> 2-Demethylmenaquinone 8 + Succinate in the cytosol. fumarate reductase (EC 1.3.99.1), encoded by 1029984.3.1719_23.peg or 1029984.3.3011_24.peg or 1029984.3.3012_26.peg. MetaNetX MNXR69006.
- Ubiquinone-8 + Succinate -> Fumarate + Ubiquinol-8 in the cytosol. succinate dehydrogenase (irreversible) (EC 1.3.5.2), encoded by 1029984.3.1720_27.peg or 1029984.3.1721_33.peg or 1029984.3.1722_29.peg. MetaNetX MNXR69008.
- Fumarate + Ubiquinol-8 -> Ubiquinone-8 + Succinate in the cytosol. fumarate reductase (EC 1.3.99.1), no gene assigned.
- ATP + Coenzyme A + Succinate <-> ADP + hydrogenphosphate + Succinyl-CoA in the cytosol. succinyl-CoA synthetase (ADP-forming) (EC 6.2.1.5), encoded by 1029984.3.1715_20.peg or 1029984.3.1716_21.peg. MetaNetX MNXR4958.
- dihydrolipoamide + Succinyl-CoA -> S-Succinyldihydrolipoamide + Coenzyme A in the cytosol. succinyl-CoA:enzyme N6-(dihydrolipoyl)lysine S-succinyltransferase, irreversible, encoded by 1029984.3.1717_12.peg or 1029984.3.1718_11.peg.
- Fumarate + Water <-> L-malate in the cytosol. Fumarase (EC 4.2.1.2), encoded by 1029984.3.3025_36.peg or 1029984.3.3270_35.peg or 1029984.3.3492_34.peg or 1029984.3.3493_36.peg. Rhea 12463; KEGG R01082; MetaNetX MNXR99705.
- L-malate + Nicotinamide adenine dinucleotide <-> proton + Nicotinamide adenine dinucleotide - reduced + Oxaloacetate in the cytosol. Malate Dehydrogenase (EC 1.1.1.299, 1.1.1.37), encoded by 1029984.3.4752_38.peg. Rhea 21435; KEGG R00342; MetaNetX MNXR101439.
- ITP(3-) + Oxaloacetate -> Carbon dioxide + IDP(3-) + Phosphoenolpyruvate in the cytosol. ITP oxaloacetate carboxy lyase adding ITP phosphoenolpyruvate forming, irreversible, encoded by SEEERB17_RS38530 or WP_031616509.1.
- Citrate + Coenzyme A + proton <-> Acetyl-CoA + Water + Oxaloacetate in the cytosol. Oxaloacetate synthase, reversible (EC 2.3.3.1, 2.3.3.3, 4.1.3.7), encoded by 1029984.3.1723.peg. MetaNetX MNXR1298.
- ATP + Oxaloacetate -> ADP + Carbon dioxide + Phosphoenolpyruvate in the cytosol. phosphoenolpyruvate carboxykinase (EC 4.1.1.49), encoded by SEEERB17_RS35260.
- L-malate + Nicotinamide adenine dinucleotide -> Carbon dioxide + Nicotinamide adenine dinucleotide - reduced + Pyruvate in the cytosol. malic enzyme (NAD) (EC 1.1.1.38), encoded by SEEERB17_RS38755 or WP_001728259.1. MetaNetX MNXR3470.
- Citrate -> Acetate + Oxaloacetate in the cytosol. Citrate Lyase (EC 4.1.3.6), encoded by SEEERB17_RS29510 or SEEERB17_RS29505. Rhea 10763; KEGG R00362; MetaNetX MNXR96731.
- Flavin adenine dinucleotide reduced + Ubiquinone-8 <-> Flavin adenine dinucleotide oxidized + Ubiquinol-8 in the cytosol. succinate dehyrdogenase (EC 1.3.99.1), encoded by ((SEEERB17_RS33655 or SEEERB17_RS39410) and (SEEERB17_RS33660 or WP_001727710.1 or SEEERB17_RS39405)) or SEEERB17_RS33670 or SEEERB17_RS33665. MetaNetX MNXR84240.

Genes: 1029984.3.1717_12.peg, 1029984.3.1718_11.peg, SEEERB17_RS28910, SEEERB17_RS27820, WP_001727028.1, SEEERB17_RS29510, SEEERB17_RS29505, 1029984.3.1719_23.peg, 1029984.3.3011_24.peg, 1029984.3.3012_26.peg, 1029984.3.3025_36.peg, 1029984.3.3270_35.peg, 1029984.3.3492_34.peg, 1029984.3.3493_36.peg, 1029984.3.1583_7.peg, 1029984.3.655_41.peg, 1029984.3.4752_38.peg, SEEERB17_RS38755, WP_001728259.1, SEEERB17_RS38530, WP_031616509.1, 1029984.3.1723.peg, SEEERB17_RS35260, SEEERB17_RS33655, SEEERB17_RS39410, SEEERB17_RS33660, WP_001727710.1, SEEERB17_RS39405, SEEERB17_RS33670, SEEERB17_RS33665, 1029984.3.1720_27.peg, 1029984.3.1721_33.peg, 1029984.3.1722_29.peg, 1029984.3.1715_20.peg, 1029984.3.1716_21.peg

Subsystem: Citric acid cycle